Metabolic pathways - Streptococcus intermedius JTH08 (part 4 of 4)
KEGG pathway sie01100
Organism: Streptococcus intermedius JTH08 (Prokaryotes > Bacteria > Bacilli > Streptococcus)
Derived from the reference map by orthology, which does not show that the pathway is active here.

## Further reactions
  N-Acetylneuraminate <=> N-Acetyl-D-mannosamine. N-Acetylneuraminate <=> N-Acetyl-D-mannosamine + Pyruvate (R01811, EC 4.1.3.3). Catalysed by N-acetylneuraminate lyase: nanH (SCIM_0069).
  Galactosylceramide <=> GM4. Galactosylceramide + N-Acetylneuraminate <=> GM4 + H2O (R04018, EC 3.2.1.18). Catalysed by sialidase-1: nanA (SCIM_0012).
  Propanoate <=> Propanoyl phosphate. ATP + Propanoate <=> ADP + Propanoyl phosphate (R01353, EC 2.7.2.1). Catalysed by acetate kinase: ackA.
  D-Galactosamine 6-phosphate <=> D-Tagatose 6-phosphate. D-Galactosamine 6-phosphate + H2O <=> D-Tagatose 6-phosphate + Ammonia (R08365, EC 3.5.99.-). Catalysed by D-galactosamine 6-phosphate deaminase/isomerase: agaS (SCIM_0050).
  D-Tagatose 6-phosphate <=> D-Tagatose 1,6-bisphosphate. D-Tagatose 6-phosphate + ATP <=> D-Tagatose 1,6-bisphosphate + ADP (R03236, EC 2.7.1.11, 2.7.1.144). Catalysed by 6-phosphofructokinase 1: pfk; tagatose 6-phosphate kinase: lacC (SCIM_1145).
  D-Tagatose 1,6-bisphosphate <=> D-Glyceraldehyde 3-phosphate. D-Tagatose 1,6-bisphosphate <=> Glycerone phosphate + D-Glyceraldehyde 3-phosphate (R01069, EC 4.1.2.40). Catalysed by tagatose 1,6-diphosphate aldolase: lacD (SCIM_0051), lacD (SCIM_1152).
  D-Tagatose 6-phosphate <=> D-Tagatose 1,6-bisphosphate. CTP + D-Tagatose 6-phosphate <=> CDP + D-Tagatose 1,6-bisphosphate (R03237, EC 2.7.1.11). Catalysed by 6-phosphofructokinase 1: pfk.
  D-Tagatose 6-phosphate <=> D-Tagatose 1,6-bisphosphate. UTP + D-Tagatose 6-phosphate <=> UDP + D-Tagatose 1,6-bisphosphate (R03238, EC 2.7.1.11). Catalysed by 6-phosphofructokinase 1: pfk.
  D-Tagatose 6-phosphate <=> D-Tagatose 1,6-bisphosphate. ITP + D-Tagatose 6-phosphate <=> IDP + D-Tagatose 1,6-bisphosphate (R03239, EC 2.7.1.11). Catalysed by 6-phosphofructokinase 1: pfk.
  myo-Inositol 4-phosphate <=> myo-Inositol. myo-Inositol 4-phosphate + H2O <=> myo-Inositol + Orthophosphate (R01186, EC 3.1.3.25). Catalysed by myo-inositol-1(or 4)-monophosphatase: SCIM_1047.
  Glycerone <=> Glycerol. Glycerol + NAD+ <=> Glycerone + NADH + H+ (R01034, EC 1.1.1.6). Catalysed by glycerol dehydrogenase: gldA (SCIM_0564).
  3,4-Dihydroxymandelaldehyde <=> 3,4-Dihydroxyphenylethyleneglycol. 3,4-Dihydroxyphenylethyleneglycol + NAD+ <=> 3,4-Dihydroxymandelaldehyde + NADH + H+ (R04880, EC 1.1.1.1). Catalysed by acetaldehyde dehydrogenase / alcohol dehydrogenase: adhE; alcohol dehydrogenase, propanol-preferring: adh.
  3'-Phosphoadenylyl sulfate <=> Adenylyl sulfate. 3'-Phosphoadenylyl sulfate + H2O <=> Adenylyl sulfate + Orthophosphate (R00508, EC 3.1.3.7). Catalysed by bifunctional oligoribonuclease and PAP phosphatase NrnA: SCIM_1135.
  Lactose <=> alpha-D-Glucose + D-Galactose. Lactose + H2O <=> alpha-D-Glucose + D-Galactose (R01678, EC 3.2.1.23). Catalysed by beta-galactosidase: SCIM_1144.
  Lactose <=> Lactose 6'-phosphate. Protein N(pi)-phospho-L-histidine + Lactose <=> Protein histidine + Lactose 6'-phosphate (R04393, EC 2.7.1.207). Catalysed by lactose PTS system EIIA component: lacF (SCIM_1142); lactose PTS system EIICB component: lacE (SCIM_1141).
  Lactose 6'-phosphate <=> D-Galactose 6-phosphate. Lactose 6'-phosphate + H2O <=> beta-D-Glucose + D-Galactose 6-phosphate (R03256, EC 3.2.1.85). Catalysed by 6-phospho-beta-galactosidase: lacG (SCIM_1140).
  D-Galactose 6-phosphate <=> D-Tagatose 6-phosphate (R03240, EC 5.3.1.26). Catalysed by galactose-6-phosphate isomerase: SCIM_1149, lacB (SCIM_1150).
  Raffinose <=> Melibiose. Raffinose + H2O <=> Melibiose + D-Fructose (R02410, EC 3.2.1.26). Catalysed by beta-fructofuranosidase: SCIM_1181, scrB.
  Stachyose <=> D-Gal alpha 1->6D-Gal alpha 1->6D-Glucose. Stachyose + H2O <=> D-Gal alpha 1->6D-Gal alpha 1->6D-Glucose + D-Fructose (R03635, EC 3.2.1.26). Catalysed by beta-fructofuranosidase: SCIM_1181, scrB.
  sn-Glycerol 3-phosphate <=> Glycerone phosphate. sn-Glycerol 3-phosphate + NAD+ <=> Glycerone phosphate + NADH + H+ (R00842, EC 1.1.1.94). Catalysed by glycerol-3-phosphate dehydrogenase (NAD(P)+): gpsA (SCIM_1521).
  sn-Glycerol 3-phosphate <=> Glycerone phosphate. sn-Glycerol 3-phosphate + NADP+ <=> Glycerone phosphate + NADPH + H+ (R00844, EC 1.1.1.94). Catalysed by glycerol-3-phosphate dehydrogenase (NAD(P)+): gpsA.
  sn-Glycerol 3-phosphate <=> Glycerol. ATP + Glycerol <=> ADP + sn-Glycerol 3-phosphate (R00847, EC 2.7.1.30). Catalysed by glycerol kinase: glpK (SCIM_0134).
  sn-Glycerol 3-phosphate <=> 1-Acyl-sn-glycerol 3-phosphate. Acyl phosphate + sn-Glycerol 3-phosphate <=> 1-Acyl-sn-glycerol 3-phosphate + Orthophosphate (R12241, EC 2.3.1.275). Catalysed by acyl phosphate:glycerol-3-phosphate acyltransferase: SCIM_0823.
  1,2-Diacyl-sn-glycerol <=> Phosphatidate. ATP + 1,2-Diacyl-sn-glycerol <=> ADP + Phosphatidate (R02240, EC 2.7.1.107). Catalysed by diacylglycerol kinase (ATP): SCIM_0893.
  Diglucosyldiacylglycerol <=> Glycerophosphoglycoglycerolipid. Phosphatidylglycerol + Diglucosyldiacylglycerol <=> 1,2-Diacyl-sn-glycerol + Glycerophosphoglycoglycerolipid (R05081, EC 2.7.8.20). Catalysed by lipoteichoic acid synthase: SCIM_0613.
  1,2-Diacyl-sn-glycerol <=> 1,2-Diacyl-3-alpha-D-glucosyl-sn-glycerol. UDP-glucose + 1,2-Diacyl-sn-glycerol <=> UDP + 1,2-Diacyl-3-alpha-D-glucosyl-sn-glycerol (R10850, EC 2.4.1.337). Catalysed by 1,2-diacylglycerol 3-alpha-glucosyltransferase: SCIM_0673.
  1,2-Diacyl-3-alpha-D-glucosyl-sn-glycerol <=> alpha-Kojibiosyldiacylglycerol. UDP-glucose + 1,2-Diacyl-3-alpha-D-glucosyl-sn-glycerol <=> UDP + alpha-Kojibiosyldiacylglycerol (R05164, EC 2.4.1.208). Catalysed by 1,2-diacylglycerol-3-alpha-glucose alpha-1,2-glucosyltransferase: cpoA (SCIM_0672).
  alpha-Kojibiosyldiacylglycerol <=> Glycerophosphoglycoglycerolipid. Phosphatidylglycerol + alpha-Kojibiosyldiacylglycerol <=> 1,2-Diacyl-sn-glycerol + Glycerophosphoglycoglycerolipid (R10849, EC 2.7.8.20). Catalysed by lipoteichoic acid synthase: SCIM_0613.
  N-Acetyl-D-glucosamine 6-phosphate <=> D-Glucosamine 6-phosphate. N-Acetyl-D-glucosamine 6-phosphate + H2O <=> D-Glucosamine 6-phosphate + Acetate (R02059, EC 3.5.1.25). Catalysed by N-acetylglucosamine-6-phosphate deacetylase: SCIM_0309.
  N-Acetyl-D-glucosamine 6-phosphate <=> N-Acetyl-D-mannosamine 6-phosphate (R02087, EC 5.1.3.9). Catalysed by N-acylglucosamine-6-phosphate 2-epimerase: nanE (SCIM_0063).
  N-Acetyl-D-glucosamine 6-phosphate <=> N-Acetylmuramic acid 6-phosphate. (R)-Lactate + N-Acetyl-D-glucosamine 6-phosphate <=> N-Acetylmuramic acid 6-phosphate + H2O (R08555, EC 4.2.1.126). Catalysed by N-acetylmuramic acid 6-phosphate etherase: SCIM_0074.
  Globotriaosylceramide <=> Globoside. H2O + Globoside <=> N-Acetyl-D-galactosamine + Globotriaosylceramide (R05963, EC 3.2.1.52). Catalysed by hexosaminidase: SCIM_0570.
  GM3 <=> GM2. GM2 + H2O <=> GM3 + N-Acetyl-D-galactosamine (R06004, EC 3.2.1.52). Catalysed by hexosaminidase: SCIM_0570.
  CDP-diacylglycerol <=> Phosphatidylglycerophosphate. CDP-diacylglycerol + sn-Glycerol 3-phosphate <=> CMP + Phosphatidylglycerophosphate (R01801, EC 2.7.8.5). Catalysed by CDP-diacylglycerol---glycerol-3-phosphate 3-phosphatidyltransferase: pgsA (SCIM_1690).
  Phosphatidylglycerophosphate <=> Phosphatidylglycerol. Phosphatidylglycerophosphate + H2O <=> Phosphatidylglycerol + Orthophosphate (R02029, EC 3.1.3.27). Catalysed by phosphatidylglycerophosphatase: SCIM_1274.
  Cardiolipin <=> Phosphatidylglycerol. 2 Phosphatidylglycerol <=> Cardiolipin + Glycerol (R07390, EC 2.7.8.-). Catalysed by cardiolipin synthase A/B: SCIM_1588.
  D-Glucose 6-phosphate <=> D-Glucose. ATP + D-Glucose <=> ADP + D-Glucose 6-phosphate (R00299, EC 2.7.1.2). Catalysed by glucokinase: gki.
  D-Glucose 6-phosphate <=> D-Fructose 6-phosphate (R00771, EC 5.3.1.9). Catalysed by glucose-6-phosphate isomerase: pgi.
  Lactosylceramide <=> Glucosylceramide. Lactosylceramide + H2O <=> Glucosylceramide + D-Galactose (R03355, EC 3.2.1.23). Catalysed by beta-galactosidase: SCIM_1144.
  Lactosylceramide sulfate <=> Gangliotriaosylceramide-II3 sulfate. Gangliotriaosylceramide-II3 sulfate + H2O <=> Lactosylceramide sulfate + N-Acetyl-D-galactosamine (R12963, EC 3.2.1.52). Catalysed by hexosaminidase: SCIM_0570.
  Cys-Gly <=> Glycine + L-Cysteine. Cys-Gly + H2O <=> L-Cysteine + Glycine (R00899, EC 3.4.11.2). Catalysed by aminopeptidase N: pepN (SCIM_1090).
  R-S-Cysteinylglycine <=> S-Substituted L-cysteine. R-S-Cysteinylglycine + H2O <=> S-Substituted L-cysteine + Glycine (R04951, EC 3.4.11.2). Catalysed by aminopeptidase N: pepN.
  Glutathione disulfide <=> Glutathione. 2 Glutathione + NADP+ <=> Glutathione disulfide + NADPH + H+ (R00115, EC 1.8.1.7). Catalysed by glutathione reductase (NADPH): SCIM_1076.
  Glutathione disulfide <=> Glutathione. Hydrogen peroxide + 2 Glutathione <=> Glutathione disulfide + 2 H2O (R00274, EC 1.11.1.9). Catalysed by glutathione peroxidase: basA (SCIM_1363).
  4-Hydroxy-2-oxoglutarate <=> Glyoxylate. 4-Hydroxy-2-oxoglutarate <=> Pyruvate + Glyoxylate (R00470, EC 4.1.3.42). Catalysed by 2-dehydro-3-deoxyphosphogluconate aldolase / (4S)-4-hydroxy-2-oxoglutarate aldolase: SCIM_1360.
  L-Asparagine <=> L-Aspartate. L-Asparagine + H2O <=> L-Aspartate + Ammonia (R00485, EC 3.5.1.1). Catalysed by L-asparaginase: ansB (SCIM_1289).
  ITP <=> IMP. ITP + H2O <=> IMP + Diphosphate (R00720, EC 3.6.1.66). Catalysed by XTP/dITP diphosphohydrolase: SCIM_1212.
  ITP <=> IDP. ATP + IDP <=> ADP + ITP (R00722, EC 2.7.4.6). Catalysed by nucleoside-diphosphate kinase: ndk.
  Ethanol <=> Acetaldehyde. Ethanol + NAD+ <=> Acetaldehyde + NADH + H+ (R00754, EC 1.1.1.1). Catalysed by acetaldehyde dehydrogenase / alcohol dehydrogenase: adhE; alcohol dehydrogenase, propanol-preferring: adh.
  ADP-ribose <=> D-Ribose 5-phosphate. ADP-ribose + H2O <=> AMP + D-Ribose 5-phosphate (R01054, EC 3.6.1.13, 3.6.1.-). Catalysed by ADP-ribose diphosphatase: SCIM_0477.
  Butanal <=> Butanoyl-CoA. Butanal + CoA + NAD+ <=> Butanoyl-CoA + NADH + H+ (R01172, EC 1.2.1.10). Catalysed by acetaldehyde dehydrogenase (acetylating): SCIM_0644; acetaldehyde dehydrogenase / alcohol dehydrogenase: adhE.
  L-Asparagine <=> 2-Oxosuccinamate. L-Asparagine + 2-Oxo acid <=> 2-Oxosuccinamate + L-Amino acid (R01346, EC 2.6.1.14). Catalysed by asparagine---oxo-acid transaminase: aspB (SCIM_0804).
  Deoxycytidine <=> dCMP. dCMP + H2O <=> Deoxycytidine + Orthophosphate (R01664, EC 3.1.3.-). Catalysed by pyrimidine 5'-nucleotidase: SCIM_1662.
  (R)-S-Lactoylglutathione <=> (R)-Lactate. (R)-S-Lactoylglutathione + H2O <=> Glutathione + (R)-Lactate (R01736, EC 3.1.2.6). Catalysed by hydroxyacylglutathione hydrolase: SCIM_0538.
  (S)-Lactaldehyde <=> Methylglyoxal. (S)-Lactaldehyde + NAD+ <=> Methylglyoxal + NADH + H+ (R10715, EC 1.1.1.6). Catalysed by glycerol dehydrogenase: gldA.
  Nicotinamide-beta-riboside <=> Nicotinamide. Nicotinamide-beta-riboside + Orthophosphate <=> Nicotinamide + alpha-D-Ribose 1-phosphate (R02294, EC 2.4.2.1). Catalysed by purine-nucleoside phosphorylase: SCIM_0610; purine-nucleoside phosphorylase: SCIM_0611.
  Nicotinamide D-ribonucleotide <=> NAD+. ATP + Nicotinamide D-ribonucleotide <=> Diphosphate + NAD+ (R00137, EC 2.7.7.18). Catalysed by nicotinate-nucleotide adenylyltransferase: nadD.
  Deoxycytidine <=> Deoxyuridine. Deoxycytidine + H2O <=> Deoxyuridine + Ammonia (R02485, EC 3.5.4.5). Catalysed by cytidine deaminase: cdd.
  Deoxyuridine <=> dUMP. ATP + Deoxyuridine <=> ADP + dUMP (R02099, EC 2.7.1.21). Catalysed by thymidine kinase: tdk.
  Deoxyuridine <=> dUMP. dUMP + H2O <=> Deoxyuridine + Orthophosphate (R02102, EC 3.1.3.-). Catalysed by pyrimidine 5'-nucleotidase: SCIM_1662.
  Deoxyuridine <=> Uracil. Deoxyuridine + Orthophosphate <=> Uracil + 2-Deoxy-D-ribose 1-phosphate (R02484, EC 2.4.2.2, 2.4.2.1). Catalysed by pyrimidine-nucleoside phosphorylase: pdp; purine-nucleoside phosphorylase: SCIM_0610; purine-nucleoside phosphorylase: SCIM_0611.
  (R)-S-Lactoylglutathione <=> Methylglyoxal. (R)-S-Lactoylglutathione <=> Glutathione + Methylglyoxal (R02530, EC 4.4.1.5). Catalysed by lactoylglutathione lyase: lguL (SCIM_0988), SCIM_1423.
  beta-D-Fructose 6-phosphate <=> alpha-D-Glucose 6-phosphate. alpha-D-Glucose 6-phosphate <=> beta-D-Fructose 6-phosphate (R02740, EC 5.3.1.9). Catalysed by glucose-6-phosphate isomerase: pgi.
  2-Deoxy-D-ribose 5-phosphate <=> D-Glyceraldehyde 3-phosphate. 2-Deoxy-D-ribose 5-phosphate <=> D-Glyceraldehyde 3-phosphate + Acetaldehyde (R01066, EC 4.1.2.4). Catalysed by deoxyribose-phosphate aldolase: deoC (SCIM_0792).
  3-Oxoacyl-[acyl-carrier protein] <=> (3R)-3-Hydroxyacyl-[acyl-carrier protein]. (3R)-3-Hydroxyacyl-[acyl-carrier protein] + NADP+ <=> 3-Oxoacyl-[acyl-carrier protein] + NADPH + H+ (R02767, EC 1.1.1.100). Catalysed by 3-oxoacyl-[acyl-carrier protein] reductase: fabG.
  (3R)-3-Hydroxyacyl-[acyl-carrier protein] <=> trans-2,3-Dehydroacyl-[acyl-carrier protein]. (3R)-3-Hydroxyacyl-[acyl-carrier protein] <=> trans-2,3-Dehydroacyl-[acyl-carrier protein] + H2O (R10208, EC 4.2.1.59). Catalysed by 3-hydroxyacyl-[acyl-carrier-protein] dehydratase: fabZ.
  UDP-N-acetylmuramoyl-L-alanine <=> UDP-N-acetylmuramoyl-L-alanyl-D-glutamate. ATP + UDP-N-acetylmuramoyl-L-alanine + D-Glutamate <=> ADP + Orthophosphate + UDP-N-acetylmuramoyl-L-alanyl-D-glutamate (R02783, EC 6.3.2.9). Catalysed by UDP-N-acetylmuramoylalanine--D-glutamate ligase: murD (SCIM_0407).
  UDP-N-acetylmuramoyl-L-alanyl-D-glutamate <=> UDP-N-acetylmuramoyl-L-alanyl-gamma-D-glutamyl-L-lysine. ATP + UDP-N-acetylmuramoyl-L-alanyl-D-glutamate + L-Lysine <=> ADP + Orthophosphate + UDP-N-acetylmuramoyl-L-alanyl-gamma-D-glutamyl-L-lysine (R02786, EC 6.3.2.7). Catalysed by UDP-N-acetylmuramoyl-L-alanyl-D-glutamate-L-lysine ligase: murE (SCIM_0429).
  UDP-N-acetylmuramoyl-L-alanyl-gamma-D-glutamyl-L-lysine <=> UDPMurNAc(oyl-L-Ala-D-gamma-Glu-L-Lys-D-Ala-D-Ala). ATP + UDP-N-acetylmuramoyl-L-alanyl-gamma-D-glutamyl-L-lysine + D-Alanyl-D-alanine <=> ADP + Orthophosphate + UDPMurNAc(oyl-L-Ala-D-gamma-Glu-L-Lys-D-Ala-D-Ala) (R04573, EC 6.3.2.10). Catalysed by UDP-N-acetylmuramoyl-tripeptide--D-alanyl-D-alanine ligase: murF.
  UDPMurNAc(oyl-L-Ala-D-gamma-Glu-L-Lys-D-Ala-D-Ala) <=> MurAc(oyl-L-Ala-D-gamma-Glu-L-Lys-D-Ala-D-Ala)-diphospho-undecaprenol. UDPMurNAc(oyl-L-Ala-D-gamma-Glu-L-Lys-D-Ala-D-Ala) + di-trans,poly-cis-Undecaprenyl phosphate <=> UMP + MurAc(oyl-L-Ala-D-gamma-Glu-L-Lys-D-Ala-D-Ala)-diphospho-undecaprenol (R05629, EC 2.7.8.13). Catalysed by phospho-N-acetylmuramoyl-pentapeptide-transferase: mraY.
  MurAc(oyl-L-Ala-D-gamma-Glu-L-Lys-D-Ala-D-Ala)-diphospho-undecaprenol <=> Undecaprenyl-diphospho-N-acetylmuramoyl-(N-acetylglucosamine)-L-alanyl-gamma-D-glutamyl-L-lysyl-D-alanyl-D-alanine. MurAc(oyl-L-Ala-D-gamma-Glu-L-Lys-D-Ala-D-Ala)-diphospho-undecaprenol + UDP-N-acetyl-alpha-D-glucosamine <=> Undecaprenyl-diphospho-N-acetylmuramoyl-(N-acetylglucosamine)-L-alanyl-gamma-D-glutamyl-L-lysyl-D-alanyl-D-alanine + UDP (R05662, EC 2.4.1.227). Catalysed by UDP-N-acetylglucosamine--N-acetylmuramyl-(pentapeptide) pyrophosphoryl-undecaprenol N-acetylglucosamine transferase: murG.
  Undecaprenyl-diphospho-N-acetylmuramoyl-(N-acetylglucosamine)-L-alanyl-gamma-D-glutamyl-L-lysyl-D-alanyl-D-alanine <=> Undecaprenyl-diphospho-N-acetylmuramoyl-(N-acetylglucosamine)-L-alanyl-D-isoglutaminyl-L-lysyl-D-alanyl-D-alanine. ATP + Undecaprenyl-diphospho-N-acetylmuramoyl-(N-acetylglucosamine)-L-alanyl-gamma-D-glutamyl-L-lysyl-D-alanyl-D-alanine + Ammonia <=> ADP + Orthophosphate + Undecaprenyl-diphospho-N-acetylmuramoyl-(N-acetylglucosamine)-L-alanyl-D-isoglutaminyl-L-lysyl-D-alanyl-D-alanine (R05030, EC 6.3.5.13). Catalysed by lipid II isoglutaminyl synthase (glutamine-hydrolysing): cobQ (SCIM_1001); lipid II isoglutaminyl synthase (glutamine-hydrolysing): SCIM_1000.
  Undecaprenyl-diphospho-N-acetylmuramoyl-(N-acetylglucosamine)-L-alanyl-gamma-D-glutamyl-L-lysyl-D-alanyl-D-alanine <=> Undecaprenyl-diphospho-N-acetylmuramoyl-(N-acetylglucosamine)-L-alanyl-gamma-D-glutamyl-L-lysyl-(L-alanyl)-D-alanyl-D-alanine. L-Alanyl-tRNA + Undecaprenyl-diphospho-N-acetylmuramoyl-(N-acetylglucosamine)-L-alanyl-gamma-D-glutamyl-L-lysyl-D-alanyl-D-alanine <=> tRNA(Ala) + Undecaprenyl-diphospho-N-acetylmuramoyl-(N-acetylglucosamine)-L-alanyl-gamma-D-glutamyl-L-lysyl-(L-alanyl)-D-alanyl-D-alanine (R08779, EC 2.3.2.10). Catalysed by serine/alanine adding enzyme: murM (SCIM_0530).
  Undecaprenyl-diphospho-N-acetylmuramoyl-(N-acetylglucosamine)-L-alanyl-gamma-D-glutamyl-L-lysyl-(L-alanyl)-D-alanyl-D-alanine <=> Undecaprenyl-diphospho-N-acetylmuramoyl-(N-acetylglucosamine)-L-alanyl-gamma-D-glutamyl-L-lysyl-(L-alanyl-L-alanyl)-D-alanyl-D-alanine. L-Alanyl-tRNA + Undecaprenyl-diphospho-N-acetylmuramoyl-(N-acetylglucosamine)-L-alanyl-gamma-D-glutamyl-L-lysyl-(L-alanyl)-D-alanyl-D-alanine <=> tRNA(Ala) + Undecaprenyl-diphospho-N-acetylmuramoyl-(N-acetylglucosamine)-L-alanyl-gamma-D-glutamyl-L-lysyl-(L-alanyl-L-alanyl)-D-alanyl-D-alanine (R08780, EC 2.3.2.-). Catalysed by alanine adding enzyme: SCIM_0529.
  XTP <=> Xanthosine 5'-phosphate. XTP + H2O <=> Xanthosine 5'-phosphate + Diphosphate (R02720, EC 3.6.1.66). Catalysed by XTP/dITP diphosphohydrolase: SCIM_1212.
  Pantetheine <=> Pantetheine 4'-phosphate. ATP + Pantetheine <=> ADP + Pantetheine 4'-phosphate (R02971, EC 2.7.1.33). Catalysed by type I pantothenate kinase: coaA.
  3-Mercaptolactate <=> Mercaptopyruvate. 3-Mercaptolactate + NAD+ <=> Mercaptopyruvate + NADH + H+ (R03104, EC 1.1.1.27). Catalysed by L-lactate dehydrogenase: SCIM_0829.
  UDP-N-acetylmuramoyl-L-alanine <=> UDP-N-acetylmuramate. ATP + UDP-N-acetylmuramate + L-Alanine <=> ADP + Orthophosphate + UDP-N-acetylmuramoyl-L-alanine (R03193, EC 6.3.2.8). Catalysed by UDP-N-acetylmuramate--alanine ligase: murC (SCIM_1224).
  Carbamate <=> Carbamoyl phosphate. ATP + Carbamate <=> ADP + Carbamoyl phosphate (R01395, EC 2.7.2.2, 6.3.5.5). Catalysed by carbamate kinase: arcC; carbamoyl-phosphate synthase large subunit: carB; carbamoyl-phosphate synthase small subunit: pyrA.
  L-Selenocysteine <=> L-Alanine + Hydrogen selenide. L-Selenocysteine + Reduced acceptor <=> Hydrogen selenide + L-Alanine + Acceptor (R03599, EC 4.4.1.16). Catalysed by cysteine desulfurase / selenocysteine lyase: nifS (SCIM_0344).
  Glutaminyl-tRNA <=> L-Glutamyl-tRNA(Gln). Glutaminyl-tRNA + L-Glutamate + Orthophosphate + ADP <=> L-Glutamyl-tRNA(Gln) + L-Glutamine + ATP + H2O (R03905, EC 6.3.5.7). Catalysed by aspartyl-tRNA(Asn)/glutamyl-tRNA(Gln) amidotransferase subunit A: gatA (SCIM_1279); aspartyl-tRNA(Asn)/glutamyl-tRNA(Gln) amidotransferase subunit B: gatB (SCIM_1278); aspartyl-tRNA(Asn)/glutamyl-tRNA(Gln) amidotransferase subunit C: gatC (SCIM_1280).
  L-Glutamyl-tRNA(Gln) <=> L-Glutamate. ATP + L-Glutamate + tRNA(Gln) <=> AMP + Diphosphate + L-Glutamyl-tRNA(Gln) (R03651, EC 6.1.1.24). Catalysed by nondiscriminating glutamyl-tRNA synthetase: gltX.
  Globoside <=> alpha-D-Galactosyl-(1->4)-beta-D-galactosyl-(1->4)-beta-D-glucosyl-(1<->1)-ceramide. alpha-D-Galactosyl-(1->4)-beta-D-galactosyl-(1->4)-beta-D-glucosyl-(1<->1)-ceramide + N-Acetyl-D-galactosamine <=> Globoside + H2O (R04184, EC 3.2.1.52). Catalysed by hexosaminidase: SCIM_0570.
  N-Acetyl-D-galactosaminyl-(N-acetylneuraminyl)-D-galactosyl-D-glucosylceramide <=> GM3. N-Acetyl-D-galactosaminyl-(N-acetylneuraminyl)-D-galactosyl-D-glucosylceramide + H2O <=> GM3 + N-Acetyl-D-galactosamine (R04586, EC 3.2.1.52). Catalysed by hexosaminidase: SCIM_0570.
  GM3 <=> Lactosylceramide. Lactosylceramide + N-Acetylneuraminate <=> GM3 + H2O (R03491, EC 3.2.1.18). Catalysed by sialidase-1: nanA.
  L-Selenocystathionine <=> Selenohomocysteine. L-Selenocystathionine + H2O <=> Selenohomocysteine + Ammonia + Pyruvate (R04941, EC 4.4.1.13). Catalysed by cysteine-S-conjugate beta-lyase: SCIM_0955; cysteine-S-conjugate beta-lyase: SCIM_0431.
  Selenohomocysteine <=> L-Selenomethionine. Selenohomocysteine + 5-Methyltetrahydropteroyltri-L-glutamate <=> L-Selenomethionine + Tetrahydropteroyltri-L-glutamate (R09365, EC 2.1.1.14). Catalysed by 5-methyltetrahydropteroyltriglutamate--homocysteine methyltransferase: metE.
  L-Selenomethionine <=> Selenomethionyl-tRNA(Met). ATP + L-Selenomethionine + tRNA(Met) <=> AMP + Diphosphate + Selenomethionyl-tRNA(Met) (R04773, EC 6.1.1.10). Catalysed by methionyl-tRNA synthetase: metS (SCIM_0454).
  GA2 <=> Lactosylceramide. GA2 + H2O <=> Lactosylceramide + N-Acetyl-D-galactosamine (R03492, EC 3.2.1.52). Catalysed by hexosaminidase: SCIM_0570.
  trans-3-Chloroallyl aldehyde <=> trans-3-Chloro-2-propene-1-ol. trans-3-Chloro-2-propene-1-ol + NAD+ <=> trans-3-Chloroallyl aldehyde + NADH + H+ (R05233, EC 1.1.1.1). Catalysed by acetaldehyde dehydrogenase / alcohol dehydrogenase: adhE; alcohol dehydrogenase, propanol-preferring: adh.
  cis-3-Chloroallyl aldehyde <=> cis-3-Chloro-2-propene-1-ol. cis-3-Chloro-2-propene-1-ol + NAD+ <=> cis-3-Chloroallyl aldehyde + NADH + H+ (R05234, EC 1.1.1.1). Catalysed by acetaldehyde dehydrogenase / alcohol dehydrogenase: adhE; alcohol dehydrogenase, propanol-preferring: adh.
  N-Acetyl-D-galactosamine <=> N-Acetyl-D-galactosamine 6-phosphate. N-Acetyl-D-galactosamine + Protein N(pi)-phospho-L-histidine <=> N-Acetyl-D-galactosamine 6-phosphate + Protein histidine (R08366, EC 2.7.1.-). Catalysed by N-acetylgalactosamine PTS system EIIA component: SCIM_1355, SCIM_1460; N-acetylgalactosamine PTS system EIIB component: SCIM_1353; N-acetylgalactosamine PTS system EIIC component: SCIM_1352; N-acetylgalactosamine PTS system EIID component: SCIM_1351.
  D-Galactosamine <=> D-Galactosamine 6-phosphate. D-Galactosamine + Protein N(pi)-phospho-L-histidine <=> D-Galactosamine 6-phosphate + Protein histidine (R08367, EC 2.7.1.-). Catalysed by N-acetylgalactosamine PTS system EIIA component: SCIM_1355, SCIM_1460.
  Maltose 6'-phosphate <=> Maltose. Maltose 6'-phosphate + H2O <=> Maltose + Orthophosphate (R10486, EC 3.1.3.90). Catalysed by maltose 6'-phosphate phosphatase: SCIM_1233.
  Propane-1,2-diol <=> Hydroxyacetone. Propane-1,2-diol + NAD+ <=> Hydroxyacetone + NADH + H+ (R10717, EC 1.1.1.6). Catalysed by glycerol dehydrogenase: gldA.
  L-Allothreonine <=> L-2-Amino-3-oxobutanoic acid. L-Allothreonine + NADP+ <=> L-2-Amino-3-oxobutanoic acid + NADPH + H+ (R10851, EC 1.1.1.381). Catalysed by 3-hydroxy acid dehydrogenase / malonic semialdehyde reductase: SCIM_1245.
  (S)-2-Aminobutanoate <=> 2-Oxobutanoate. (S)-2-Aminobutanoate + 2-Oxoglutarate <=> 2-Oxobutanoate + L-Glutamate (R10991, EC 2.6.1.42). Catalysed by branched-chain amino acid aminotransferase: SCIM_0826.
  Acyl-[acyl-carrier protein] <=> Acyl phosphate. Acyl-[acyl-carrier protein] + Orthophosphate <=> Acyl phosphate + Acyl-carrier protein (R12240, EC 2.3.1.274). Catalysed by phosphate acyltransferase: plsX (SCIM_0020).
  Acyl-[acyl-carrier protein] + Malonyl-[acyl-carrier protein] <=> 3-Oxoacyl-[acyl-carrier protein] + CO2 + Acyl-carrier protein (R02768, EC 2.3.1.179). Catalysed by 3-oxoacyl-[acyl-carrier-protein] synthase II: fabF.

## Other genes on the map
  pbp2b (SCIM_1165): penicillin-binding protein 2B [K00687]
  SCIM_0076: conserved hypothetical protein [K02107]
  uncB (SCIM_1112): proton-translocating ATPase subunit a [K02108]
  uncF (SCIM_1111): proton-translocating ATPase subunit b [K02109]
  uncA (SCIM_1109): proton-translocating ATPase alpha subunit [K02111; EC 7.1.2.2, 7.2.2.1]
  uncD (SCIM_1107): proton-translocating ATPase beta subunit [K02112; EC 7.1.2.2, 7.2.2.1]
  uncH (SCIM_1110): proton-translocating ATPase delta subunit [K02113]
  uncC (SCIM_1106): proton-translocating ATPase epsilon subunit [K02114]
  uncG (SCIM_1108): proton-translocating ATPase gamma subunit [K02115]
  ntpA (SCIM_0082): V-type sodium ATPase subunit A [K02117; EC 7.1.2.2, 7.2.2.1]
  ntpB (SCIM_0083): V-type sodium ATPase subunit B [K02118]
  ntpC (SCIM_0080): V-type sodium ATPase subunit C [K02119]
  ntpD (SCIM_0084): V-type sodium ATPase subunit D [K02120]
  ntpE (SCIM_0079): V-type sodium ATPase subunit E [K02121]
  ntpG (SCIM_0081): V-type sodium ATPase subunit F [K02122]
  ntpI (SCIM_0077): V-type sodium ATPase subunit I [K02123]
  ntpK (SCIM_0078): V-type sodium ATPase subunit K [K02124]
  nagB (SCIM_0513): glucosamine-6-phosphate deaminase [K02564; EC 3.5.99.6]
  pbp1b (SCIM_1509): penicillin-binding protein 1B [K03693]
  pbp1a (SCIM_0357): penicillin-binding protein 1A [K05366; EC 2.4.99.28, 3.4.16.4]
  pbp3 (SCIM_0346): penicillin-binding protein 3 [K07258; EC 3.4.16.4]
  SCIM_1344: D-alanyl-D-alanine carboxypeptidase homolog [K07260; EC 3.4.17.14]
  pbp2A (SCIM_0099): penicillin-binding protein 2A [K12555; EC 2.4.99.28, 3.4.16.4]
  pbpX (SCIM_0320): penicillin-binding protein 2X homolog [K12556]

## Modules complete in this genome
  Cysteine biosynthesis, serine => cysteine (M00021)
  C10-C20 isoprenoid biosynthesis, bacteria (M00364)
  De novo purine biosynthesis, PRPP + glutamine => IMP (M00048)
  Adenine ribonucleotide biosynthesis, IMP => ADP,ATP (M00049)
  Guanine ribonucleotide biosynthesis, IMP => GDP,GTP (M00050)
  Pyrimidine ribonucleotide biosynthesis, UMP => UDP/UTP,CDP/CTP (M00052)
  Deoxyribonucleotide biosynthesis, ADP/GDP/CDP/UDP => dATP/dGTP/dCTP/dUTP (M00053)
  C1-unit interconversion, prokaryotes (M00140)
  Glycolysis, core module involving three-carbon compounds (M00002)
  Gluconeogenesis, oxaloacetate => fructose-6P (M00003)
  PRPP biosynthesis, ribose-5P => PRPP (M00005)
  Pentose phosphate pathway, oxidative phase, glucose-6P => ribulose-5P (M00006)
  Glycolysis (Embden-Meyerhof pathway), glucose => pyruvate (M00001)
  Threonine biosynthesis, aspartate => homoserine => threonine (M00018)
  Coenzyme A biosynthesis, pantothenate => CoA (M00120)
  UDP-Glc biosynthesis, Glc => UDP-Glc (M00549)
  Galactose degradation, Leloir pathway, galactose => alpha-D-glucose-1P (M00632)
  UDP-Gal biosynthesis, Gal => UDP-Gal (M00554)
  V/A-type ATPase, prokaryotes (M00159)
  Phosphate acetyltransferase-acetate kinase pathway, acetyl-CoA => acetate (M00579)
  Fatty acid biosynthesis, initiation (M00082)
  Fatty acid biosynthesis, elongation (M00083)
  Pyruvate oxidation, pyruvate => acetyl-CoA (M00307)
  Glycogen degradation, glycogen => glucose-6P (M00855)
  dTDP-L-Rha biosynthesis, Glc-1P => dTDP-L-Rha (M00793)
  Glycogen biosynthesis, glucose-1P => glycogen/starch (M00854)
  Pyrimidine deoxyribonucleotide biosynthesis, UDP => dTTP (M00938)
  UDP-GlcNAc biosynthesis, prokaryotes, Fru-6P => UDP-GlcNAc (M00909)
  UDP-MurNAc biosynthesis, Fru-6P => UDP-MurNAc (M00995)

## Related pathways
  Glycolysis / Gluconeogenesis; Citrate cycle (TCA cycle); Pentose phosphate pathway; Pentose and glucuronate interconversions; Fructose and mannose metabolism; Galactose metabolism; Ascorbate and aldarate metabolism; Fatty acid biosynthesis; Mycolic acid biosynthesis; Oxidative phosphorylation; Arginine biosynthesis; Purine metabolism; Pyrimidine metabolism; Alanine, aspartate and glutamate metabolism; Glycine, serine and threonine metabolism; Monobactam biosynthesis; Cysteine and methionine metabolism; Valine, leucine and isoleucine degradation; Valine, leucine and isoleucine biosynthesis; Lysine biosynthesis; Phenylalanine, tyrosine and tryptophan biosynthesis; Taurine and hypotaurine metabolism; Selenocompound metabolism; Cyanoamino acid metabolism; D-Amino acid metabolism; Glutathione metabolism; Starch and sucrose metabolism; Other glycan degradation; Amino sugar and nucleotide sugar metabolism; Streptomycin biosynthesis; Polyketide sugar unit biosynthesis; Acarbose and validamycin biosynthesis; O-Antigen nucleotide sugar biosynthesis; O-Antigen repeat unit biosynthesis; Exopolysaccharide biosynthesis; Peptidoglycan biosynthesis; Teichoic acid biosynthesis; Glycerolipid metabolism; Inositol phosphate metabolism; Glycerophospholipid metabolism; Sphingolipid metabolism; Pyruvate metabolism; Chloroalkane and chloroalkene degradation; Naphthalene degradation; Glyoxylate and dicarboxylate metabolism; Propanoate metabolism; Butanoate metabolism; C5-Branched dibasic acid metabolism; One carbon pool by folate; Methane metabolism; Carbon fixation by Calvin cycle; Other carbon fixation pathways; Thiamine metabolism; Riboflavin metabolism; Vitamin B6 metabolism; Nicotinate and nicotinamide metabolism; Pantothenate and CoA biosynthesis; Biotin metabolism; Folate biosynthesis; Porphyrin metabolism; Terpenoid backbone biosynthesis; Nitrogen metabolism; Sulfur metabolism
